transport in Arabidopsis thaliana
Subsystem of Model Exported from COBRA Toolbox (emilpaulitz/PCM), a genome-scale metabolic model of Arabidopsis thaliana. It holds 113 reactions and 6 genes.

reaction | equation | compartment | EC | gene rule | PMID
t_CLT | gamma-L-Glutamyl-L-cysteine [chloroplast] => gamma-L-Glutamyl-L-cysteine [cytosol] | several | - | - | -
glycolate transporter | Glycolate [chloroplast] <=> Glycolate [cytosol] + photorespiration exchange constraint [chloroplast] | several | - | - | -
glycerate transporter | Glycerate [chloroplast] <=> D-glycerate [cytosol] + photorespiration exchange constraint [chloroplast] | several | - | - | -
t_MEX | Maltose [chloroplast] => Maltose [cytosol] | several | - | - | -
t_PPT | Orthophosphate [chloroplast] + Phosphoenolpyruvate [cytosol] <=> Orthophosphate [cytosol] + Phosphoenolpyruvate [chloroplast] | several | - | - | -
t_XPT_E4P | Orthophosphate [chloroplast] + D-Erythrose 4-phosphate [cytosol] => Orthophosphate [cytosol] + Erythrose 4-phosphate [chloroplast] | several | - | - | -
t_XPT_R5P | Orthophosphate [chloroplast] + D-Ribulose 5-phosphate [cytosol] => Orthophosphate [cytosol] + Ribulose 5-phosphate [chloroplast] | several | - | - | -
t_XPT_X5P | Orthophosphate [chloroplast] + D-Xylulose 5-phosphate [cytosol] => Orthophosphate [cytosol] + Xylulose 5-phosphate [chloroplast] | several | - | - | -
t_pGlcT | Glucose [chloroplast] => Glucose [cytosol] | several | - | - | -
AC diffusion | Acetate [cytosol] <=> Acetate [chloroplast] | several | - | - | -
Brittle1 protein transporter | Adenosine 5-monophosphate [chloroplast] => Adenosine 5-monophosphate [cytosol] | several | - | - | -
NAD transporter | Adenosine 5-monophosphate [chloroplast] + NAD+ [cytosol] <=> NAD+ [chloroplast] + Adenosine 5-monophosphate [cytosol] | several | - | - | -
Brittle1 protein transporter | Adenosine 5-diphosphate [chloroplast] => Adenosine 5-diphosphate [cytosol] | several | - | - | -
t_NTT | Adenosine 5-triphosphate [cytosol] + Adenosine 5-diphosphate [chloroplast] <=> Adenosine 5-triphosphate [chloroplast] + Adenosine 5-diphosphate [cytosol] | several | - | - | -
Brittle1 protein transporter | Adenosine 5-triphosphate [chloroplast] => Adenosine 5-triphosphate [cytosol] | several | - | - | -
Import Pi | 3 Adenosine 5-triphosphate [cytosol] + 3 H2O, water [cytosol] => 3 Adenosine 5-diphosphate [cytosol] + Orthophosphate [chloroplast] + 2 Orthophosphate [cytosol] + 3 H+, proton [chloroplast] | several | - | - | -
NAD transporter | Adenosine 5-diphosphate [chloroplast] + NAD+ [cytosol] <=> NAD+ [chloroplast] + Adenosine 5-diphosphate [cytosol] | several | - | - | -
transport, PC | H+, proton [cytosol] <=> H+, proton [chloroplast] | several | - | - | -
Tr_Pyr_H_hc | H+, proton [cytosol] + Pyruvate [cytosol] <=> Pyruvate [chloroplast] + H+, proton [chloroplast] | several | - | - | -
Tr_Pyr_Mal_hc | Pyruvate [chloroplast] + Malate [cytosol] <=> Malate [chloroplast] + Pyruvate [cytosol] | several | - | - | -
t_DiT1 | alpha-Ketoglutarate, 2-Oxoglutarate [cytosol] + Malate [chloroplast] => alpha-Ketoglutarate, 2-Oxoglutarate [chloroplast] + Malate [cytosol] | several | - | - | -
t_DiT2 | Glutamate [chloroplast] + Malate [cytosol] => Glutamate [cytosol] + Malate [chloroplast] | several | - | - | -
Glu importer | Glutamate [cytosol] => Glutamate [chloroplast] | several | - | - | -
t_DiT1b | Oxaloacetate [cytosol] + Malate [chloroplast] => Oxaloacetate [chloroplast] + Malate [cytosol] | several | - | - | -
Nucleotide transporter | Adenosine 5-triphosphate [cytosol] + Adenosine 5-diphosphate [chloroplast] + Orthophosphate [chloroplast] => Adenosine 5-triphosphate [chloroplast] + Adenosine 5-diphosphate [cytosol] + Orthophosphate [cytosol] | several | - | - | -
transport, CAs | N-Carbamoyl-L-aspartate [chloroplast] <=> N-Carbamoyl-L-aspartate [cytosol] + Pyrimidine (precursor) ex-/import pseudo metabolite [chloroplast] | several | - | - | -
transport, Uracil | H+, proton [cytosol] + Uracil [cytosol] + Pyrimidine (precursor) ex-/import pseudo metabolite [chloroplast] => H+, proton [chloroplast] + Uracil [chloroplast] | several | - | - | -
transport, CMP | Cytidine 5-monophosphate [chloroplast] <=> Cytidine 5-monophosphate [cytosol] | several | - | - | -
CO2 diffusion | CO2, carbon dioxide [cytosol] <=> CO2, carbon dioxide [chloroplast] | several | - | - | -
transport, Coenzyme-A | CoA [cytosol] <=> CoA [chloroplast] | several | - | - | -
transport, CTP | Cytidine triphosphate [cytosol] <=> Cytidine triphosphate [chloroplast] | several | - | - | -
Fum exporter | Fumarate [chloroplast] => Fumarate [cytosol] | several | - | - | -
transport, GDP | Guanosine diphosphate [cytosol] <=> Guanosine diphosphate [chloroplast] | several | - | - | -
G6P exporter | Orthophosphate [chloroplast] + beta-D-glucose 6-phosphate [cytosol] => Orthophosphate [cytosol] + beta-D-glucose 6-phosphate [chloroplast] | several | - | - | -
transport, GTP | Guanosine triphosphate [cytosol] <=> Guanosine triphosphate [chloroplast] | several | - | - | -
H2O diffusion | H2O, water [cytosol] <=> H2O, water [chloroplast] | several | - | - | -
H2S diffusion | Hydrosulfide [cytosol] <=> Hydrosulfide [chloroplast] | several | - | - | -
H-Cys exporter | Homocysteine [chloroplast] => Homocysteine [cytosol] | several | - | - | -
transport, MOB | 3-Methyl-2-oxobutanoate [chloroplast] <=> 3-Methyl-2-oxobutanoate [cytosol] | several | - | - | -
transport, NAR | Nicotinic acid ribonucleotide [chloroplast] <=> Nicotinic acid ribonucleotide [cytosol] | several | - | - | -
NAD transporter | NAD+ [cytosol] <=> NAD+ [chloroplast] | several | - | - | -
NO2 transporter | Nitrite [cytosol] => Nitrite [chloroplast] | several | - | - | -
O2 diffusion | O2, oxygen [cytosol] <=> O2, oxygen [chloroplast] | several | - | - | -
Phe exporter | Phenylalanine [chloroplast] => Phenylalanine [cytosol] | several | - | - | -
Polyol transporter 5 | D-Ribose [cytosol] => D-Ribose [chloroplast] | several | - | - | -
PRPP exporter | 5-Phosphoribosyl 1-pyrophosphate [chloroplast] => 5-Phosphoribosyl 1-pyrophosphate [cytosol] | several | - | - | -
Ser exporter | Serine [chloroplast] => Serine [cytosol] | several | - | - | -
SO4 diffusion | Sulfate [cytosol] <=> Sulfate [chloroplast] | several | - | - | -
TP/Pi translocator | Orthophosphate [cytosol] + Glyceraldehyde 3-phosphate [chloroplast] <=> Orthophosphate [chloroplast] + Glyceraldehyde 3-phosphate [cytosol] | several | - | - | -
TP/Pi translocator | Orthophosphate [cytosol] + Dihydroxyacetone phosphate [chloroplast] <=> Orthophosphate [chloroplast] + Dihydroxyacetone phosphate [cytosol] | several | - | - | -
transport, dAD | (R)-N6-dihydrolipoyl-L-lysyl-(protein) [cytosol] <=> (R)-N6-dihydrolipoyl-L-lysyl-(protein) [chloroplast] | several | - | - | -
transport, SA | Shikimate [chloroplast] <=> Shikimate [cytosol] | several | - | - | -
Lys exporter | Lysine [chloroplast] => Lysine [cytosol] | several | - | - | -
ABC Acyl Transporter D family member 2, chloroplastic | [FA0705] CoA 16:0 [Palmitoyl-CoA] [outerChloroplastEnvelopeMembrane] => [FA0705] CoA 16:0 [Palmitoyl-CoA] [cytosol] | several | - | - | -
ABC Acyl Transporter D family member 2, chloroplastic | [FA0705] CoA 18:0 [Stearoyl-CoA] [outerChloroplastEnvelopeMembrane] => [FA0705] CoA 18:0 [Stearoyl-CoA] [cytosol] | several | - | - | -
ABC Acyl Transporter D family member 2, chloroplastic | [FA0705] CoA 18:1(9Z) [Oleoyl-CoA] [outerChloroplastEnvelopeMembrane] => [FA0705] CoA 18:1(9Z) [Oleoyl-CoA] [cytosol] | several | - | - | -
protein FATTY ACID EXPORT 1, chloroplastic | [FA0101] FA 16:0 [chloroplast] => [FA0101] FA 16:0 [outerChloroplastEnvelopeMembrane] | several | - | - | -
protein FATTY ACID EXPORT 1, chloroplastic | [FA0101] FA 18:0 [chloroplast] => [FA0101] FA 18:0 [outerChloroplastEnvelopeMembrane] | several | - | - | -
Protein FATTY ACID EXPORT 1, chloroplastic | [FA0101] FA 18:1(9Z) [chloroplast] => [FA0101] FA 18:1(9Z) [outerChloroplastEnvelopeMembrane] | several | - | - | -
transport, PC | [GP0101] PC(16:0/18:2(9Z,12Z)) [cytosol] <=> [GP0101] PC(16:0/18:2(9Z,12Z)) [outerChloroplastEnvelopeMembrane] | several | - | - | -
transport, PC | [GP0101] PC(18:1(9Z)_18:2(9Z,12Z)) [cytosol] <=> [GP0101] PC(18:1(9Z)_18:2(9Z,12Z)) [outerChloroplastEnvelopeMembrane] | several | - | - | -
transport, PC | [GP0101] PC(18:2(9Z,12Z)/18:2(9Z,12Z)) [cytosol] <=> [GP0101] PC(18:2(9Z,12Z)/18:2(9Z,12Z)) [outerChloroplastEnvelopeMembrane] | several | - | - | -
transport, PA | [GP1001] PA(16:0/18:2(9Z,12Z)), eukaryotic [outerChloroplastEnvelopeMembrane] => [GP1001] PA(16:0/18:2(9Z,12Z)), eukaryotic [chloroplastMembrane] | several | - | lcl_NC_033797.1_prot_XP_020261893.1_3074 and AT1G27695 and lcl_NC_033800.1_prot_XP_020274762.1_2472 and PDE320 and ABCI15 | -
transport, PA | [GP1001] PA(18:1(9Z)_18:2(9Z,12Z)) [outerChloroplastEnvelopeMembrane] => [GP1001] PA(18:1(9Z)_18:2(9Z,12Z)) [chloroplastMembrane] | several | - | lcl_NC_033797.1_prot_XP_020261893.1_3074 and AT1G27695 and lcl_NC_033800.1_prot_XP_020274762.1_2472 and PDE320 and ABCI15 | -
transport, PA | [GP1001] PA(18:2(9Z,12Z)/18:2(9Z,12Z)) [outerChloroplastEnvelopeMembrane] => [GP1001] PA(18:2(9Z,12Z)/18:2(9Z,12Z)) [chloroplastMembrane] | several | - | lcl_NC_033797.1_prot_XP_020261893.1_3074 and AT1G27695 and lcl_NC_033800.1_prot_XP_020274762.1_2472 and PDE320 and ABCI15 | -
fatty acid binding proteins | [FA0705] CoA 18:2(9Z,12Z) [Linoleoyl-CoA] [chloroplastMembrane] => [FA0705] CoA 18:2(9Z,12Z) [Linoleoyl-CoA] [cytosol] | several | - | - | -
fatty acid binding proteins | [FA0705] CoA 18:3(9Z,12Z,15Z) [Linolenoyl-CoA] [chloroplastMembrane] => [FA0705] CoA 18:3(9Z,12Z,15Z) [Linolenoyl-CoA] [cytosol] | several | - | - | -
transport, beta-GG | 3-beta-D-Galactosyl-sn-glycerol [chloroplast] <=> 3-beta-D-Galactosyl-sn-glycerol [cytosol] | several | - | - | -
transport, OPDA | [FA0201] FA 18:4;O [(15Z)-12-Oxophyto-10,15-dienoate] [chloroplastMembrane] <=> [FA0201] FA 18:4;O [(15Z)-12-Oxophyto-10,15-dienoate] [cytosol] | several | - | - | -
transport, tRNA | tRNA(Glu) [cytosol] <=> tRNA(Glu) [chloroplast] | several | - | - | -
adomet / adohcy exchange | S-Adenosylmethionine [chloroplast] + Adenosylhomocysteine [cytosol] <=> Adenosylhomocysteine [chloroplast] + S-Adenosylmethionine [cytosol] | several | - | - | -
Ammonia transporter | Ammonia [cytosol] => Ammonia [chloroplast] | several | - | - | -
Xanthoxin transporter, precursor for ABA production | Xanthoxin [chloroplast] => Xanthoxin [cytosol] | several | - | - | -
p-ABA transporter, precursor for THF production | 4-Aminobenzoate; p-ABA [chloroplast] => 4-Aminobenzoate; p-ABA [cytosol] + THF biosynthesis ex-/import constraint [chloroplast] | several | - | - | -
Tr_THF | 5,6,7,8-Tetrahydrofolate [cytosol] + THF biosynthesis ex-/import constraint [chloroplast] <=> 5,6,7,8-Tetrahydrofolate [chloroplast] | several | - | - | -
trans-zeatin riboside transporter, precursor for zeatin/cytokininin production | trans-Zeatin riboside [chloroplast] => trans-Zeatin riboside [cytosol] | several | - | - | -
riboflavin transporter | Riboflavin [chloroplast] => Riboflavin [cytosol] | several | - | - | -
2-Oxoglutaramate transporter | 2-Oxoglutaramate [cytosol] => 2-Oxoglutaramate [chloroplast] | several | - | - | -
2-Oxosuccinamate transporter | 2-Oxosuccinamate [cytosol] => 2-Oxosuccinamate [chloroplast] | several | - | - | -
Transport of Deoxycytidine from rest of the cell | Deoxycytidine [cytosol] => Deoxycytidine [chloroplast] | several | - | - | -
Transport of dCMP from rest of the cell | dCMP [cytosol] => dCMP [chloroplast] | several | - | - | -
Sucrose transporter | Sucrose [cytosol] => Sucrose [chloroplast] | several | - | AT5G59250 | -
3-Aminopropanal transporter | 3-Aminopropanal [cytosol] => 3-Aminopropanal [chloroplast] | several | - | - | -
Transport of Lactoylglutathione to rest of the cell | (R)-S-Lactoylglutathione [chloroplast] => (R)-S-Lactoylglutathione [cytosol] | several | - | - | -
Transport of Methylglyoxal from rest of the cell | Methylglyoxal [cytosol] => Methylglyoxal [chloroplast] | several | - | - | -
Transport of alpha,alpha-Trehalose to rest of the cell | alpha,alpha-Trehalose [chloroplast] => alpha,alpha-Trehalose [cytosol] | several | - | - | -
Transport of GDP-L-fucose to rest of the cell | GDP-L-fucose [chloroplast] => GDP-L-fucose [cytosol] | several | - | - | -
Transport of Octanoic acid to rest of the cell | Octanoic acid [chloroplast] => Octanoic acid [cytosol] | several | - | - | -
Transport of Decanoic acid to rest of the cell | Decanoic acid [chloroplast] => Decanoic acid [cytosol] | several | - | - | -
Transport of Dodecanoic acid to rest of the cell | Dodecanoic acid [chloroplast] => Dodecanoic acid [cytosol] | several | - | - | -
Transport of Tetradecanoic acid to rest of the cell | Tetradecanoic acid [chloroplast] => Tetradecanoic acid [cytosol] | several | - | - | -
Transport of 9beta-Pimara-7,15-diene to rest of the cell | 9beta-Pimara-7,15-diene [chloroplast] => 9beta-Pimara-7,15-diene [cytosol] | several | - | - | -
Transport of Sandaracopimaradiene to rest of the cell | (+)-Sandaracopimaradiene [chloroplast] => (+)-Sandaracopimaradiene [cytosol] | several | - | - | -
Transport of ent-Isokaurene to rest of the cell | ent-Isokaurene [chloroplast] => ent-Isokaurene [cytosol] | several | - | - | -
Transport of primary fluorescent chlorophyll catabolite to rest of the cell | Primary fluorescent chlorophyll catabolite [chloroplast] => Primary fluorescent chlorophyll catabolite [cytosol] | several | - | - | -
Transport of ent-kaurene to rest of the cell | ent-Kaurene [chloroplast] => ent-Kaurene [cytosol] | several | - | - | -
Transport of alpha-Tocopherol to rest of the cell | alpha-Tocopherol [chloroplast] => alpha-Tocopherol [cytosol] | several | - | - | -
Transport of Pyridoxal phosphate; vitamin B6 from rest of the cell | Pyridoxal phosphate [cytosol] => Pyridoxal phosphate [chloroplast] | several | - | - | -
Diffusion of selenate (analogously to SO4) | Selenate [cytosol] <=> Selenate [chloroplast] | several | - | - | -
Transport of Selenohomocysteine | Selenohomocysteine [chloroplast] => Selenohomocysteine [cytosol] | several | - | - | -
Choline transporter | Choline [cytosol] => Choline [chloroplast] | several | - | - | -
transport of tryptophan | L-Tryptophan [chloroplast] => Melatonin biosynthesis ex-/import constraint [chloroplast] + L-Tryptophan [cytosol] | several | - | - | -
transport of serotonin | Melatonin biosynthesis ex-/import constraint [chloroplast] + Serotonin [cytosol] => Serotonin [chloroplast] | several | - | - | -
transport of 5-methoxytryptamine | Melatonin biosynthesis ex-/import constraint [chloroplast] + 5-Methoxytryptamine [cytosol] => 5-Methoxytryptamine [chloroplast] | several | - | - | -
transport of N-Acetylserotonin | N-Acetylserotonin [chloroplast] => Melatonin precursor export pseudo metabolite [chloroplast] + N-Acetylserotonin [cytosol] | several | - | - | -
transport of melatonin | Melatonin [chloroplast] => Melatonin precursor export pseudo metabolite [chloroplast] + Melatonin [cytosol] | several | - | - | -
CO diffusion of the chloroplast | CO [chloroplast] => CO [cytosol] | several | - | - | -
Transport of Putrescine to rest of the cell | Putrescine [chloroplast] => Putrescine [cytosol] | several | - | - | -
Transport of Succinate to rest of the cell | Succinate [chloroplast] => Succinate [cytosol] | several | - | - | -
Transport of myo-Inositol to rest of the cell | myo-Inositol [chloroplast] => myo-Inositol [cytosol] | several | - | - | -
t TPT DAP | Orthophosphate [cytosol] + Dihydroxyacetone phosphate [chloroplast] + 3-Phosphoglycerate [cytosol] => Orthophosphate [chloroplast] + Dihydroxyacetone phosphate [cytosol] + 3-Phosphoglycerate [chloroplast] | several | - | - | -
TP/Pi translocator | Orthophosphate [cytosol] + 3-Phosphoglycerate [chloroplast] <=> Orthophosphate [chloroplast] + 3-Phosphoglycerate [cytosol] | several | - | - | -
t TPT G3P | Orthophosphate [cytosol] + Glyceraldehyde 3-phosphate [chloroplast] + 3-Phosphoglycerate [cytosol] => Orthophosphate [chloroplast] + Glyceraldehyde 3-phosphate [cytosol] + 3-Phosphoglycerate [chloroplast] | several | - | - | -